ah2.chip8.200301_constrained (YahyaFarooqi/AntiGEM): Arginine and proline metabolism
Organism: Bacillus subtilis subsp. subtilis str. 168
10 reactions and 15 genes.
The model file names no subsystems; reactions are grouped by the subsystem or pathway that their identifiers have in BiGG, VMH, KEGG or MetaCyc, so a group may be only a fragment of its pathway.

reaction | equation | compartment | EC | gene rule | PMID
ACGK: Acetylglutamate kinase | N-Acetyl-L-glutamate + ATP => N-Acetyl-L-glutamyl 5-phosphate + ADP | cytosol | 2.7.2.8 | argB [BSU11210] | -
AGPR: N-acetyl-g-glutamyl-phosphate reductase | N-Acetyl-L-glutamyl 5-phosphate + H+ + NADPH => N-Acetyl-L-glutamate 5-semialdehyde + NADP+ + Phosphate | cytosol | 1.2.1.38 | argC [BSU11190] | -
ACOTA: Acetylornithine transaminase | N-Acetyl-L-glutamate 5-semialdehyde + L-Glutamate => N2-Acetyl-L-ornithine + 2-Oxoglutarate | cytosol | 2.6.1.11 | argD [BSU11220] | -
ARGSS: Argininosuccinate synthase | L-Aspartate + ATP + L-Citrulline => AMP + N(omega)-(L-Arginino)succinate + H+ + Diphosphate | cytosol | 6.3.4.5 | argG [BSU29450] | -
ARGSL: Argininosuccinate lyase | N(omega)-(L-Arginino)succinate => L-Arginine + Fumarate | cytosol | 4.3.2.1 | argH [BSU29440] | -
CBPS: Carbamoyl-phosphate synthase (glutamine-hydrolysing) | 2 ATP + L-Glutamine + H2O + Bicarbonate => 2 ADP + Carbamoyl phosphate + L-Glutamate + 2 H+ + Phosphate | cytosol | 6.3.5.5 | (carA [BSU11230] and carB [BSU11240]) or (pyrAA [BSU15510] and pyrAB [BSU15520]) | -
GLU5K: Glutamate 5-kinase | ATP + L-Glutamate => ADP + L-Glutamate 5-phosphate | cytosol | 2.7.2.11 | proB [BSU13120] or proJ [BSU18470] | -
G5SD: Glutamate-5-semialdehyde dehydrogenase | L-Glutamate 5-phosphate + H+ + NADPH => L-Glutamate 5-semialdehyde + NADP+ + Phosphate | cytosol | 1.2.1.41 | proA [BSU13130] | -
G5SADs: L-glutamate 5-semialdehyde dehydratase (spontaneous) | L-Glutamate 5-semialdehyde => 1-Pyrroline-5-carboxylate + H2O + H+ | cytosol | - | - | -
P5CR: Pyrroline-5-carboxylate reductase | 1-Pyrroline-5-carboxylate + 2 H+ + NADPH => NADP+ + L-Proline | cytosol | 1.5.1.2 | proCC [BSU12910] or proH [BSU18480] or proI [BSU23800] | -

Genes: argB, argD, argH, argG, argC, carA, carB, pyrAA, pyrAB, proA, proB, proJ, proCC, proH, proI